Pentose phosphate pathway in Corynebacterium glutamicum ATCC 13032
Subsystem of iCW773_retgems (tibbdc/mcCGL1), a genome-scale metabolic model of Corynebacterium glutamicum ATCC 13032. It holds 8 reactions and 7 genes.
The model file names no subsystems; reactions are grouped by the subsystem or pathway that their identifiers have in BiGG, VMH, KEGG or MetaCyc, so a group may be only a fragment of its pathway.

- D-Glucose 6-phosphate + NADP+ -> 6-phospho-D-glucono-1,5-lactone + H+ + NADPH in the cytosol. glucose 6-phosphate dehydrogenase (G6PDH2r) (EC 1.1.1.49), encoded by zwf(Cgl1576).
- 6-phospho-D-glucono-1,5-lactone + H2O -> 6-Phospho-D-gluconate + H+ in the cytosol. 6-phosphogluconolactonase (PGL) (EC 3.1.1.31), encoded by pgl.
- 6-Phospho-D-gluconate + NADP+ -> CO2 + NADPH + D-Ribulose 5-phosphate in the cytosol. phosphogluconate dehydrogenase (GND) (EC 1.1.1.44), encoded by gndA(Cgl1452).
- D-Ribulose 5-phosphate -> D-Xylulose 5-phosphate in the cytosol. ribulose 5-phosphate 3-epimerase (RPE) (EC 5.1.3.1), encoded by rpe.
- alpha-D-Ribose 5-phosphate + D-Xylulose 5-phosphate -> Glyceraldehyde 3-phosphate + Sedoheptulose 7-phosphate in the cytosol. transketolase (TKT1) (EC 2.2.1.1), encoded by tkt(Cgl1574).
- Glyceraldehyde 3-phosphate + Sedoheptulose 7-phosphate -> D-Erythrose 4-phosphate + D-Fructose 6-phosphate in the cytosol. transaldolase (TALA) (EC 2.2.1.2), encoded by tal.
- D-Erythrose 4-phosphate + D-Xylulose 5-phosphate -> D-Fructose 6-phosphate + Glyceraldehyde 3-phosphate in the cytosol. transketolase (TKT2) (EC 2.2.1.2), encoded by tal.
- alpha-D-Ribose 5-phosphate -> D-Ribulose 5-phosphate in the cytosol. ribose-5-phosphate isomerase (RPI) (EC 5.3.1.6), encoded by CGL_RS12005.